One subsystem of AGORA2 Escherichia coli P0304816 1, a genome-scale metabolic model of Escherichia coli P0304816 1, version 2.01: 20 reactions and 11 genes.

1. adenosylcobinamide-phosphate synthase, EC 6.3.1.10
   adenosyl-cobyric acid + 1-Aminopropan-2-ol + ATP -> Adenosyl cobinamide + ADP + H+ + phosphate  (cytosol)
   Genes: 1116177.3.1381.peg

2. Adenosyl cobinamide kinase, EC 2.7.1.156
   Adenosyl cobinamide + ATP -> Adenosyl cobinamide phosphate + ADP + H+  (cytosol)
   Genes: ECP03048161_RS13650

3. Adenosyl cobinamide phosphate guanyltransferase, EC 2.7.1.156
   Adenosyl cobinamide phosphate + GTP + H+ -> Adenosine-GDP-cobinamide + Diphosphate  (cytosol)
   Genes: 1116177.3.2446_35.peg

4. Adenosylcobalamin 5-phosphate synthase, EC 3.1.3.73
   Adenosine-GDP-cobinamide + N1-(alpha-D-ribosyl)-5,6-dimethylbenzimidazole -> Adenosylcobalamin + GMP + H+  (cytosol)
   Genes: 1116177.3.2445_37.peg

5. cob(I)alamin adenosyltransferase, EC 2.5.1.17
   ATP + Cob(I)alamin + H+ <-> Adenosylcobalamin + triphosphate(5-)  (cytosol)

6. Cobinamide adenyltransferase, EC 2.5.1.17
   ATP + Cobinamide + H+ <-> Adenosyl cobinamide + triphosphate(5-)  (cytosol)
   Genes: ECP03048161_RS17510

7. Adenosyl cobinamide kinase (GTP), EC 2.7.1.156
   Adenosyl cobinamide + GTP -> Adenosyl cobinamide phosphate + GDP + H+  (cytosol)
   Genes: ECP03048161_RS13650

8. adenosylcobinamide-phosphate synthase, EC 6.3.1.10
   adenosyl-cobyric acid + D-1-Aminopropan-2-ol O-phosphate + ATP -> Adenosyl cobinamide phosphate + ADP + H+ + phosphate  (cytosol)
   Genes: 1116177.3.1381.peg

9. precorrin-4 C11-methyltransferase, EC 2.1.1.133
   S-Adenosyl-L-methionine + cobalt-precorrin 4 -> S-Adenosyl-L-homocysteine + cobalt-precorrin 5 + H+  (cytosol)

10. S adenosyl L methionine precorrin 1 C methyltransferase
   S-Adenosyl-L-methionine + Precorrin 1 <-> S-Adenosyl-L-homocysteine + dihydrosirohydrochlorin  (cytosol)
   Genes: ECP03048161_RS04975

11. S adenosyl L methionine uroporphyrinogen III C methyltransferase
   S-Adenosyl-L-methionine + Uroporphyrinogen III <-> S-Adenosyl-L-homocysteine + H+ + Precorrin 1  (cytosol)
   Genes: ECP03048161_RS04975

12. sirohydrochlorin dehydrogenase (NAD), EC 1.3.1.76, 2.1.1.107
   dihydrosirohydrochlorin + NAD+ -> H+ + NADH + sirohydrochlorin  (cytosol)
   Genes: 1116177.3.4327_1.peg or 1116177.3.4327_1.peg

13. sirohydrochlorin ferrochelatase, EC 2.1.1.107, 1.3.1.76, 4.99.1.4
   Fe2+ + sirohydrochlorin -> 3 H+ + Siroheme  (cytosol)
   Genes: ECP03048161_RS04975

14. precorrin-5 C1-methyltransferase, EC 2.1.1.-
   S-Adenosyl-L-methionine + cobalt-precorrin 5 + H2O -> Acetaldehyde + S-Adenosyl-L-homocysteine + cobalt-precorrin 6 + H+  (cytosol)

15. Oxygen Independent coproporphyrinogen-III oxidase, EC 1.3.99.22
   2 S-Adenosyl-L-methionine + Coproporphyrinogen III -> 2 CO2 + 2 5-Deoxyadenosine + 2 L-methionine + Protoporphyrinogen IX  (cytosol)
   Genes: ECP03048161_RS02455

16. protoporphyrinogen oxidase (anaerobic), EC 1.3.3.4
   3 Fumarate + Protoporphyrinogen IX -> Protoporphyrin + 3 Succinate  (cytosol)
   Genes: ECP03048161_RS02545

17. cob(II)yrinic acid a,c-diamide reductase, EC 1.16.8.1
   2 Cob(II)yrinate a,c diamide + NADH -> 2 Cob(I)yrinate a,c diamide + H+ + NAD+  (cytosol)

18. cob(I)yrinic acid a,c-diamide adenosyltransferase, EC 2.5.1.17
   ATP + Cob(I)yrinate a,c diamide + H+ -> Adenosyl cobyrinate diamide + triphosphate(5-)  (cytosol)
   Genes: 1116177.3.1592_29.peg

19. L threonine kinase, EC 2.7.1.177
   ATP + L-threonine -> ADP + H+ + L-Threonine O-3-phosphate  (cytosol)

20. alpha-ribazole 5-phosphate phosphatase, EC 3.1.3.-
   N1-(5-Phospho-alpha-D-ribosyl)-5,6-dimethylbenzimidazole + H2O -> phosphate + N1-(alpha-D-ribosyl)-5,6-dimethylbenzimidazole  (cytosol)
   Genes: ECP03048161_RS21040

Genes: 1116177.3.2446_35.peg, 1116177.3.1381.peg, ECP03048161_RS13650, 1116177.3.2445_37.peg, ECP03048161_RS17510, ECP03048161_RS02455, 1116177.3.1592_29.peg, ECP03048161_RS04975, ECP03048161_RS02545, ECP03048161_RS21040, 1116177.3.4327_1.peg

Subsystem: Vitamin B12 metabolism